One subsystem of CP045416 (sDiegoMart/coralme), a genome-scale metabolic model of an organism or community that the file does not name: 3 reactions and 3 genes.
The model file names no subsystems; reactions are grouped by the subsystem or pathway that their identifiers have in BiGG, VMH, KEGG or MetaCyc, so a group may be only a fragment of its pathway.

1. Glycolate dehydrogenase (NAD), EC 1.1.1.26, 1.1.1.29, 1.1.1.79
   H+ + NADH + Glyoxylate => NAD+ + Glycolate  (cytosol)
   Genes: G_PA14_61210

2. Glycolate dehydrogenase (NADP), EC 1.1.1.79, 1.1.1.81
   H+ + NADPH + Glyoxylate => NADP+ + Glycolate  (cytosol)
   Genes: G_PA14_45030

3. Glyoxalate carboligase, EC 4.1.1.47
   H+ + 2 Glyoxylate => CO2 + 2-Hydroxy-3-oxopropanoate  (cytosol)
   Genes: G_PA14_45000

Subsystem: Glyoxylate Metabolism